# De Novo Triacylglycerol Biosynthesis TG(18:1(11Z)/14:0/18:3(9Z,12Z,15Z)) (SMP0021674, PW022549)

Organism: Homo sapiens
Category: Metabolite Pathway / Metabolic

## Summary
A triglyceride (TG, triacylglycerol, TAG, or triacylglyceride) is an ester derived from glycerol and three fatty acids. Triglycerides are the main constituents of body fat in humans and other animals, as well as vegetable fat. They are also present in the blood to enable the bidirectional transference of adipose fat and blood glucose from the liver, and are a major component of human skin oils. (Wikipedia) De novo biosynthesis of triglycerides is also known as the phosphatidic acid pathway, and it is mainly associated with the liver and adipose tissue. All membrane-localized enzymes are coloured dark green in the image. First, dihydroxyacetone phosphate (or glycerone phosphate) from glycolysis is used by the cytosolic enzyme glycerol-3-phosphate dehydrogenase [NAD(+)] to synthesize sn-glycerol 3-phosphate. Second, the mitochondrial outer membrane enzyme glycerol-3-phosphate acyltransferase esterifies an acyl-group to the sn-1 position of sn-glycerol 3-phosphate to form 1-acyl-sn-glycerol 3-phosphate (lysophosphatidic acid or LPA). The next three steps are localized to the endoplasmic reticulum membrane. The enzyme 1-acyl-sn-glycerol-3-phosphate acyltransferase converts LPA into phosphatidic acid (1,2-diacyl-sn-glycerol 3-phosphate) by esterifying an acyl-group to the sn-2 position of the glycerol backbone. Next, magnesium-dependent phosphatidate phosphatase catalyzes the conversion of phosphatidic acid into diacylglycerol. Last, the enzyme diacylglycerol O-acyltransferase synthesizes triacylglycerol from diacylglycerol and a fatty acyl-CoA.

## Reactions
1. NADH + Dihydroxyacetone phosphate + Hydrogen Ion => NAD + Glycerol 3-phosphate; catalyst: Glycerol-3-phosphate dehydrogenase [NAD(+)], cytoplasmic (GPD1)
2. Glycerol 3-phosphate + cis-Vaccenoyl-CoA => Coenzyme A + LPA(18:1(11Z)/0:0); catalyst: Glycerol-3-phosphate acyltransferase 1, mitochondrial (GPAM)
3. Tetradecanoyl-CoA + LPA(18:1(11Z)/0:0) => Coenzyme A + PA(18:1(11Z)/14:0); catalyst: 1-acyl-sn-glycerol-3-phosphate acyltransferase alpha (AGPAT1)
4. Water + PA(18:1(11Z)/14:0) => DG(18:1(11Z)/14:0/0:0) + Phosphate; catalyst: Phosphatidate phosphatase LPIN1 (LPIN1)
5. DG(18:1(11Z)/14:0/0:0) + alpha-Linolenoyl-CoA => Coenzyme A + TG(18:1(11Z)/14:0/18:3(9Z,12Z,15Z)); catalyst: Diacylglycerol O-acyltransferase 1 (DGAT1)

## Linked pathways
Glycolysis via Dihydroxyacetone phosphate

## Proteins
Glycerol-3-phosphate acyltransferase 1, mitochondrial (GPAM, Q9HCL2); Glycerol-3-phosphate dehydrogenase [NAD(+)], cytoplasmic (GPD1, P21695); 1-acyl-sn-glycerol-3-phosphate acyltransferase alpha (AGPAT1, Q99943); Diacylglycerol O-acyltransferase 1 (DGAT1, O75907); Phosphatidate phosphatase LPIN1 (LPIN1, Q14693)

## Metabolites
Coenzyme A; DG(18:1(11Z)/14:0/0:0); Dihydroxyacetone phosphate; Glycerol 3-phosphate; Hydrogen Ion; LPA(18:1(11Z)/0:0); NAD; NADH; PA(18:1(11Z)/14:0); Phosphate; TG(18:1(11Z)/14:0/18:3(9Z,12Z,15Z)); Tetradecanoyl-CoA; Water; alpha-Linolenoyl-CoA; cis-Vaccenoyl-CoA

## References
PMID 18238778, PMID 21873652, PMID 16214399, PMID 8944226, PMID 24549054, PMID 7772607, PMID 14702039, PMID 17974005